Cardiolipin Biosynthesis CL(i-14:0/i-22:0/25:0/25:0) (PW619504)

Organism: Bos taurus
Category: Metabolic
Propagated by homology from PW515960

Description
Cardiolipin (CL) is an important component of the inner mitochondrial membrane where it constitutes about 20% of the total lipid composition. It is essential for the optimal function of numerous enzymes that are involved in mitochondrial energy metabolism (Wikipedia). Cardiolipin biosynthesis occurs mainly in the mitochondria, but there also exists an alternative synthesis route for CDP-diacylglycerol that takes place in the endoplasmic reticulum. This second route may supplement this pathway. All membrane-localized enzymes are coloured dark green in the image. First, dihydroxyacetone phosphate (or glycerone phosphate) from glycolysis is used by the cytosolic enzyme glycerol-3-phosphate dehydrogenase [NAD(+)] to synthesize sn-glycerol 3-phosphate. Second, the mitochondrial outer membrane enzyme glycerol-3-phosphate acyltransferase esterifies an acyl-group to the sn-1 position of sn-glycerol 3-phosphate to form 1-acyl-sn-glycerol 3-phosphate (lysophosphatidic acid or LPA). Third, the enzyme 1-acyl-sn-glycerol-3-phosphate acyltransferase converts LPA into phosphatidic acid (PA or 1,2-diacyl-sn-glycerol 3-phosphate) by esterifying an acyl-group to the sn-2 position of the glycerol backbone. PA is then transferred to the inner mitochondrial membrane to continue cardiolipin synthesis. Fourth, magnesium-dependent phosphatidate cytidylyltransferase catalyzes the conversion of PA into CDP-diacylglycerol. Fifth, CDP-diacylglycerol--glycerol-3-phosphate 3-phosphatidyltransferase synthesizes phosphatidylglycerophosphate (PGP). Sixth, phosphatidylglycerophosphatase and protein-tyrosine phosphatase dephosphorylates PGP to form phosphatidylglycerol (PG). Last, cardiolipin synthase catalyzes the synthesis of cardiolipin by transferring a phosphatidyl group from a second CDP-diacylglycerol to PG. It requires a divalent metal cation cofactor.

Reactions among these elements
1. Dihydroxyacetone phosphate + NADH => Glycerol 3-phosphate + NAD; catalysed by Glycerol-3-phosphate dehydrogenase [NAD(+)], cytoplasmic (GPD1)
2. Isotetradecanoyl-CoA + Glycerol 3-phosphate => Coenzyme A + LysoPA(i-14:0/0:0); catalysed by Glycerol-3-phosphate acyltransferase

Proteins
Glycerol-3-phosphate dehydrogenase [NAD(+)], cytoplasmic (GPD1, Q5EA88); Glycerol-3-phosphate dehydrogenase [NAD(+)], cytoplasmic (GPD1, Q2HJE6); Phosphatidate cytidylyltransferase 2 (CDS2, A0JNC1); CDP-diacylglycerol--glycerol-3-phosphate 3-phosphatidyltransferase, mitochondrial (PGS1, Q2KJ28); Glycerol-3-phosphate acyltransferase; 1-Acyl-sn-glycerol-3-phosphate acyltransferase epsilon; Phosphatidylglycerophosphatase and protein-tyrosine phosphatase 1; Cardiolipin synthase

Genes in the diagram
GPAM, AGPAT4, PTPMT1, CRLS1

Metabolites
CDP-DG(25:0/25:0); CDP-DG(i-14:0/i-22:0); Coenzyme A; Cytidine monophosphate; Cytidine triphosphate; Dihydroxyacetone phosphate; Glycerol 3-phosphate; Hydrogen Ion; Isodocosanoyl-CoA; Isotetradecanoyl-CoA; LysoPA(i-14:0/0:0); NAD; NADH; PG(16:0/16:0); Phosphate; Pyrophosphate; Water